Sulfur metabolism in Thermoanaerobacter tengcongensis (strain DSM 15242 / JCM 11007 / NBRC 100824 / MB4)
Subsystem of Path2Models BMID000000141234, a genome-scale metabolic model of Thermoanaerobacter tengcongensis (strain DSM 15242 / JCM 11007 / NBRC 100824 / MB4). It holds 3 reactions and 4 genes.
The model assigns no subsystems; reactions are grouped by the KEGG pathway of their KEGG reaction, so a group may be only a fragment of its pathway. Arrows are two-way because the pipeline did not curate directions.

1. O3-acetyl-L-serine:hydrogen-sulfide 2-amino-2-carboxyethyltransferase, EC 2.5.1.47, 2.5.1.49, 2.5.1.65, 4.2.99.8
   acetate + L-cysteine zwitterion ⇌ O-acetyl-L-serine zwitterion + hydrogen sulfide  (intracellular)
   Genes: TTE1134 or TTE2478
   KEGG R00897

2. acetyl-CoA:L-serine O-acetyltransferase, EC 2.3.1.30
   CoA + O-acetyl-L-serine zwitterion ⇌ acetyl-CoA(4-) + L-serine  (intracellular)
   Genes: TTE2316
   KEGG R00586

3. O4-succinyl-L-homoserine:hydrogen sulfide S-(3-amino-3-carboxypropyl)transferase, EC 2.5.1.-, 2.5.1.48, 4.2.99.9
   O-succinyl-L-homoserinate(1-) + hydrogen sulfide ⇌ homocysteine zwitterion + succinate(2-)  (intracellular)
   Genes: TTE1574
   KEGG R01288

Genes: TTE1574, TTE1134, TTE2478, TTE2316